A KEGG organism pathway
Organism: Acidithiobacillus sp. M4-SHS-6 (Prokaryotes > Bacteria > other Pseudomonadota > Acidithiobacillus)
The steps and any description are KEGG's general ones. This genome's genes are matched to them by orthology.
Only part of this genome's gene assignments is listed here.

[Reaction sequence 1 (genes listed for only part of it)]
(1) GTP => Formamidopyrimidine nucleoside triphosphate. GTP + H2O <=> Formamidopyrimidine nucleoside triphosphate (R00428, EC 3.5.4.16). Catalysed by GTP cyclohydrolase IB: folE2 (ACJU26_08100).
(2) Formamidopyrimidine nucleoside triphosphate => 2,5-Diaminopyrimidine nucleoside triphosphate. Formamidopyrimidine nucleoside triphosphate + H2O <=> 2,5-Diaminopyrimidine nucleoside triphosphate + Formate (R05046, EC 3.5.4.16). Catalysed by GTP cyclohydrolase IB: folE2.
(3) 2,5-Diaminopyrimidine nucleoside triphosphate <=> 2,5-Diamino-6-(5'-triphosphoryl-3',4'-trihydroxy-2'-oxopentyl)-amino-4-oxopyrimidine (R05048, EC 3.5.4.16). Catalysed by GTP cyclohydrolase IB: folE2.
(4) 2,5-Diamino-6-(5'-triphosphoryl-3',4'-trihydroxy-2'-oxopentyl)-amino-4-oxopyrimidine => 7,8-Dihydroneopterin 3'-triphosphate. 7,8-Dihydroneopterin 3'-triphosphate + H2O <=> 2,5-Diamino-6-(5'-triphosphoryl-3',4'-trihydroxy-2'-oxopentyl)-amino-4-oxopyrimidine (R04639, EC 3.5.4.16). Catalysed by GTP cyclohydrolase IB: folE2.
(5) 7,8-Dihydroneopterin 3'-triphosphate => 6-Carboxy-5,6,7,8-tetrahydropterin. Reaction R09959.
(6) 6-Carboxy-5,6,7,8-tetrahydropterin => 7-Carboxy-7-carbaguanine. 6-Carboxy-5,6,7,8-tetrahydropterin <=> 7-Carboxy-7-carbaguanine + Ammonia (R10002, EC 4.3.99.3). Catalysed by 7-carboxy-7-deazaguanine synthase: queE (ACJU26_15265).
(7) 7-Carboxy-7-carbaguanine => 7-Cyano-7-carbaguanine. Reaction R09978.
(8) 7-Cyano-7-carbaguanine => 7-Aminomethyl-7-carbaguanine. 7-Aminomethyl-7-carbaguanine + 2 NADP+ <=> 7-Cyano-7-carbaguanine + 2 NADPH + 2 H+ (R07605, EC 1.7.1.13). Catalysed by 7-cyano-7-deazaguanine reductase: queF (ACJU26_07945).

[Further reactions]
* 7,8-Dihydroneopterin => 6-(Hydroxymethyl)-7,8-dihydropterin. 7,8-Dihydroneopterin <=> Glycolaldehyde + 6-(Hydroxymethyl)-7,8-dihydropterin (R03504, EC 4.1.2.25). Catalysed by 7,8-dihydroneopterin aldolase/epimerase/oxygenase: folB (ACJU26_01000).
* 6-(Hydroxymethyl)-7,8-dihydropterin => 6-Hydroxymethyl-7,8-dihydropterin diphosphate. ATP + 6-(Hydroxymethyl)-7,8-dihydropterin <=> AMP + 6-Hydroxymethyl-7,8-dihydropterin diphosphate (R03503, EC 2.7.6.3). Catalysed by 2-amino-4-hydroxy-6-hydroxymethyldihydropteridine diphosphokinase: folK (ACJU26_10510).
* 6-(Hydroxymethyl)-7,8-dihydropterin => Dihydropteroate. 6-(Hydroxymethyl)-7,8-dihydropterin + 4-Aminobenzoate <=> Dihydropteroate + H2O (R03066, EC 2.5.1.15). Catalysed by dihydropteroate synthase: folP (ACJU26_02305).
* 6-Hydroxymethyl-7,8-dihydropterin diphosphate => Dihydropteroate. 6-Hydroxymethyl-7,8-dihydropterin diphosphate + 4-Aminobenzoate <=> Diphosphate + Dihydropteroate (R03067, EC 2.5.1.15). Catalysed by dihydropteroate synthase: folP.
* GTP => 2,5-Diamino-6-(5-phospho-D-ribosylamino)pyrimidin-4(3H)-one. GTP + 4 H2O <=> Formate + 2,5-Diamino-6-(5-phospho-D-ribosylamino)pyrimidin-4(3H)-one + 2 Orthophosphate (R00425, EC 3.5.4.25). Catalysed by 3,4-dihydroxy 2-butanone 4-phosphate synthase / GTP cyclohydrolase II: ribB (ACJU26_14155).
* GTP => (8S)-3',8-Cyclo-7,8-dihydroguanosine 5'-triphosphate. GTP + S-Adenosyl-L-methionine + Reduced acceptor <=> (8S)-3',8-Cyclo-7,8-dihydroguanosine 5'-triphosphate + 5'-Deoxyadenosine + L-Methionine + Acceptor (R09394, EC 4.1.99.22). Catalysed by GTP 3',8-cyclase: moaA (ACJU26_12350).
* (8S)-3',8-Cyclo-7,8-dihydroguanosine 5'-triphosphate => Precursor Z. (8S)-3',8-Cyclo-7,8-dihydroguanosine 5'-triphosphate + H2O <=> Precursor Z + Diphosphate (R11372, EC 4.6.1.17). Catalysed by cyclic pyranopterin monophosphate synthase: moaC (ACJU26_12375).
* Molybdopterin => Adenylated molybdopterin. ATP + Molybdopterin <=> Diphosphate + Adenylated molybdopterin (R09726, EC 2.7.7.75). Catalysed by molybdopterin adenylyltransferase: moaB (ACJU26_00135).
* 7,8-Dihydroneopterin => 7,8-Dihydroxanthopterin. 7,8-Dihydroneopterin + Oxygen <=> 7,8-Dihydroxanthopterin + Formate + Glycolaldehyde (R11037, EC 1.13.11.81). Catalysed by 7,8-dihydroneopterin aldolase/epimerase/oxygenase: folB.
* 7,8-Dihydroneopterin <=> 7,8-Dihydromonapterin (R11073, EC 5.1.99.8). Catalysed by 7,8-dihydroneopterin aldolase/epimerase/oxygenase: folB.
* Chorismate => 4-Amino-4-deoxychorismate. Chorismate + L-Glutamine <=> 4-Amino-4-deoxychorismate + L-Glutamate (R01716, EC 2.6.1.85). Catalysed by para-aminobenzoate synthetase component I: pabB (ACJU26_05260).
* 4-Amino-4-deoxychorismate => 4-Aminobenzoate. 4-Amino-4-deoxychorismate <=> 4-Aminobenzoate + Pyruvate (R05553, EC 4.1.3.38). Catalysed by 4-amino-4-deoxychorismate lyase: pabC (ACJU26_10090).

This pathway is Folate biosynthesis - Acidithiobacillus sp. M4-SHS-6.
KEGG pathway acms00790
Class: Metabolism > Metabolism of cofactors and vitamins
